Organism: Rattus norvegicus
Category: Metabolic
Propagated by homology from PW020332

## Description
A triglyceride (TG, triacylglycerol, TAG, or triacylglyceride) is an ester derived from glycerol and three fatty acids. Triglycerides are the main constituents of body fat in humans and other animals, as well as vegetable fat. They are also present in the blood to enable the bidirectional transference of adipose fat and blood glucose from the liver, and are a major component of human skin oils (Wikipedia). De novo biosynthesis of triglycerides is also known as the phosphatidic acid pathway, and it is mainly associated with the liver and adipose tissue. All membrane-localized enzymes are coloured dark green in the image. First, dihydroxyacetone phosphate (or glycerone phosphate) from glycolysis is used by the cytosolic enzyme glycerol-3-phosphate dehydrogenase [NAD(+)] to synthesize sn-glycerol 3-phosphate. Second, the mitochondrial outer membrane enzyme glycerol-3-phosphate acyltransferase esterifies an acyl-group to the sn-1 position of sn-glycerol 3-phosphate to form 1-acyl-sn-glycerol 3-phosphate (lysophosphatidic acid or LPA). The next three steps are localized to the endoplasmic reticulum membrane. The enzyme 1-acyl-sn-glycerol-3-phosphate acyltransferase converts LPA into phosphatidic acid (1,2-diacyl-sn-glycerol 3-phosphate) by esterifying an acyl-group to the sn-2 position of the glycerol backbone. Next, magnesium-dependent phosphatidate phosphatase catalyzes the conversion of phosphatidic acid into diacylglycerol. Last, the enzyme diacylglycerol O-acyltransferase synthesizes triacylglycerol from diacylglycerol and a fatty acyl-CoA.

## Steps
1. NADH + Dihydroxyacetone phosphate + Hydrogen Ion => NAD + Glycerol 3-phosphate; catalysed by Glycerol-3-phosphate dehydrogenase [NAD(+)], cytoplasmic (Gpd1l)
2. Eicosanoyl-CoA + Glycerol 3-phosphate => Coenzyme A + LPA(20:0/0:0); catalysed by Glycerol-3-phosphate acyltransferase 2, mitochondrial (Gpat2)
3. Transport: LPA(20:0/0:0) [Mitochondrial Outer Membrane] => LPA(20:0/0:0) [Endoplasmic Reticulum Membrane]
4. Docosahexaenoyl-CoA + LPA(20:0/0:0) => Coenzyme A + PA(20:0/22:6(4Z,7Z,10Z,13Z,16Z,19Z)); catalysed by 1-acylglycerol-3-phosphate O-acyltransferase 1
5. Water + PA(20:0/22:6(4Z,7Z,10Z,13Z,16Z,19Z)) => DG(20:0/22:6(4Z,7Z,10Z,13Z,16Z,19Z)/0:0) + Phosphate; catalysed by Lipin 2
6. Tetracosanoyl-CoA + DG(20:0/22:6(4Z,7Z,10Z,13Z,16Z,19Z)/0:0) => Coenzyme A + TG(20:0/22:6(4Z,7Z,10Z,13Z,16Z,19Z)/24:0); catalysed by Diacylglycerol O-acyltransferase (Dgat1)

## Linked pathways
Glycolysis via Dihydroxyacetone phosphate

## Proteins
Glycerol-3-phosphate dehydrogenase [NAD(+)] (Gpd1l, D3ZAP9); Glycerol-3-phosphate acyltransferase 2, mitochondrial (Gpat2, D3ZI76); 1-acylglycerol-3-phosphate O-acyltransferase 1; Lipin 2; Diacylglycerol O-acyltransferase 1 (Dgat1, Q9ERM3)

## Metabolites
Coenzyme A; DG(20:0/22:6(4Z,7Z,10Z,13Z,16Z,19Z)/0:0); Dihydroxyacetone phosphate; Docosahexaenoyl-CoA; Eicosanoyl-CoA; Glycerol 3-phosphate; Hydrogen Ion; LPA(20:0/0:0); NAD; NADH; PA(20:0/22:6(4Z,7Z,10Z,13Z,16Z,19Z)); Phosphate; TG(20:0/22:6(4Z,7Z,10Z,13Z,16Z,19Z)/24:0); Tetracosanoyl-CoA; Water

Pathway: De Novo Triacylglycerol Biosynthesis TG(20:0/22:6(4Z,7Z,10Z,13Z,16Z,19Z)/24:0) (SMP0091604, PW092625)